lactate fermentation to acetate, CO2 and hydrogen (Desulfovibrionales) in an organism or community that the file does not name
Subsystem of NM10 (wtscott31/megasphaera-mjr8396c-gem), a genome-scale metabolic model of an organism or community that the file does not name. It holds 6 reactions and 7 genes.

1. (S)-Lactate:ferricytochrome-c 2-oxidoreductase (rxn00145_c0), EC 1.1.2.3
   2 Cytochrome c3+ + L-Lactate -> Pyruvate + 2 H+ + 2 Cytochrome c2+  (cytosol)
   Genes: APHY01000061_1_10 or APHY01000084_1_3

2. pyruvate ferredoxin oxidoreductase (rxn05938_c0), EC 1.2.7.1
   CO2 + H+ + Acetyl-CoA + 2 Reducedferredoxin <-> Pyruvate + CoA + 2 Oxidizedferredoxin  (cytosol)
   Genes: APHY01000020_1_7 or APHY01000035_1_35 or APHY01000073_1_2

3. (R)-Lactate:ferricytochrome-c-553 2-oxidoreductase (rxn15020_c0), EC 1.1.2.5
   D-Lactate + 2 Ferricytochrome c-553 <-> Pyruvate + 2 Ferrocytochrome c-553  (cytosol)
   Genes: APHY01000061_1_10

4. acetyl-CoA:phosphate acetyltransferase (rxn00173_c0), EC 2.3.1.8
   Phosphate + Acetyl-CoA <-> CoA + Acetylphosphate  (cytosol)
   Genes: APHY01000006_1_16

5. ATP:acetate phosphotransferase (rxn00225_c0), EC 2.7.2.1
   ATP + Acetate <-> ADP + Acetylphosphate  (cytosol)
   Genes: APHY01000035_1_39

6. ATP:propanoate phosphotransferase (rxn00985_c0), EC 2.7.2.15, 2.7.2.1
   ATP + Propionate <-> ADP + Propionyl phosphate  (cytosol)
   Genes: APHY01000035_1_39

Genes: APHY01000061_1_10, APHY01000084_1_3, APHY01000006_1_16, APHY01000035_1_39, APHY01000020_1_7, APHY01000035_1_35, APHY01000073_1_2